Glycerolipid metabolism in Saccharomyces cerevisiae S288C (part 1 of 3)
Subsystem of tarmodooiiiuuu (hongzhonglu/AlphaGEM), a genome-scale metabolic model of Saccharomyces cerevisiae S288C. It holds 306 reactions and 16 genes.

1. alcohol dehydrogenase (glycerol, NADP), EC 1.1.1.-, 1.1.1.21
   D-glyceraldehyde + H+ + NADPH => glycerol + NADP(+)  (cytosol)
   Genes: O59826 or O42888
   Evidence: PMID 12210903

2. glycerol dehydrogenase (NADP-dependent), EC 1.1.1.156
   glycerol + NADP(+) => glycerone + H+ + NADPH  (cytosol)
   Genes: O42888
   Evidence: PMID 11113971

3. dihydroxyacetone kinase, EC 2.7.1.28, 2.7.1.29
   ATP + glycerone => ADP + dihydroxyacetone phosphate + H+  (cytosol)
   Genes: O74215 or O13902

4. glycerol-3-phosphate acyltransferase (16:0), ER membrane, EC 2.3.1.15, 2.3.1.42
   2 H+ + palmitoyl-CoA + glycerol 3-phosphate => CoA + 1-acyl-sn-glycerol 3-phosphate (16:0)  (erm)
   Genes: Q9P7P0
   Evidence: PMID 22345606
   Note: model.S(1281,1000) curated (PR #222)

5. 1-acyl-sn-glycerol-3-phosphate acyltransferase (1-16:0, 2-16:1), ER membrane, EC 2.3.1.23, 2.3.1.51
   palmitoleoyl-CoA(4-) + 1-acyl-sn-glycerol 3-phosphate (16:0) => CoA + phosphatidate (1-16:0, 2-16:1)  (erm)
   Genes: O42916
   Evidence: PMID 22345606

6. 1-acyl-sn-glycerol-3-phosphate acyltransferase (1-16:0, 2-18:1), ER membrane, EC 2.3.1.23, 2.3.1.51
   oleoyl-CoA + 1-acyl-sn-glycerol 3-phosphate (16:0) => CoA + phosphatidate (1-16:0, 2-18:1)  (erm)
   Genes: Q9US20 or O42916
   Evidence: PMID 22345606

7. glycerol-3-phosphate acyltransferase (16:1), ER membrane, EC 2.3.1.15, 2.3.1.42
   2 H+ + palmitoleoyl-CoA(4-) + glycerol 3-phosphate => CoA + 1-acyl-sn-glycerol 3-phosphate (16:1)  (erm)
   Genes: Q9P7P0
   Evidence: PMID 22345606
   Note: model.S(1281,1001) curated (PR #222)

8. 1-acyl-sn-glycerol-3-phosphate acyltransferase (1-16:1, 2-16:1), ER membrane, EC 2.3.1.23, 2.3.1.51
   palmitoleoyl-CoA(4-) + 1-acyl-sn-glycerol 3-phosphate (16:1) => CoA + phosphatidate (1-16:1, 2-16:1)  (erm)
   Genes: O42916
   Evidence: PMID 22345606

9. 1-acyl-sn-glycerol-3-phosphate acyltransferase (1-16:1, 2-18:1), ER membrane, EC 2.3.1.23, 2.3.1.51
   oleoyl-CoA + 1-acyl-sn-glycerol 3-phosphate (16:1) => CoA + phosphatidate (1-16:1, 2-18:1)  (erm)
   Genes: Q9US20 or O42916
   Evidence: PMID 22345606

10. dihydroxyacetone phosphate acyltransferase (16:0), ER membrane, EC 2.3.1.15, 2.3.1.42
   2 H+ + palmitoyl-CoA + dihydroxyacetone phosphate => CoA + acylglycerone phosphate (16:0)  (erm)
   Genes: Q9P7P0
   Evidence: PMID 22345606
   Note: model.S(1281,1004) curated (PR #222)

11. dihydroxyacetone phosphate acyltransferase (16:1), ER membrane, EC 2.3.1.15, 2.3.1.42
   2 H+ + palmitoleoyl-CoA(4-) + dihydroxyacetone phosphate => CoA + acylglycerone phosphate (16:1)  (erm)
   Genes: Q9P7P0
   Evidence: PMID 22345606
   Note: model.S(1281,1005) curated (PR #222)

12. 1-acyl-sn-glycerol-3-phosphate acyltransferase (1-18:0, 2-16:1), ER membrane, EC 2.3.1.23, 2.3.1.51
   palmitoleoyl-CoA(4-) + 1-acyl-sn-glycerol 3-phosphate (18:0) => CoA + phosphatidate (1-18:0, 2-16:1)  (erm)
   Genes: O42916
   Evidence: PMID 22345606

13. 1-acyl-sn-glycerol-3-phosphate acyltransferase (1-18:0, 2-18:1), ER membrane, EC 2.3.1.23, 2.3.1.51
   oleoyl-CoA + 1-acyl-sn-glycerol 3-phosphate (18:0) => CoA + phosphatidate (1-18:0, 2-18:1)  (erm)
   Genes: Q9US20 or O42916
   Evidence: PMID 22345606

14. 1-acyl-sn-glycerol-3-phosphate acyltransferase (1-18:1, 2-16:1), ER membrane, EC 2.3.1.23, 2.3.1.51
   palmitoleoyl-CoA(4-) + 1-acyl-sn-glycerol 3-phosphate (18:1) => CoA + phosphatidate (1-18:1, 2-16:1)  (erm)
   Genes: O42916
   Evidence: PMID 22345606

15. 1-acyl-sn-glycerol-3-phosphate acyltransferase (1-18:1, 2-18:1), ER membrane, EC 2.3.1.23, 2.3.1.51
   oleoyl-CoA + 1-acyl-sn-glycerol 3-phosphate (18:1) => CoA + phosphatidate (1-18:1, 2-18:1)  (erm)
   Genes: Q9US20 or O42916
   Evidence: PMID 22345606

16. 1-acyl-sn-glycerol-3-phosphate acyltransferase (1-16:0, 2-18:1), lipid particle, EC 2.3.1.51, 3.1.1.3
   oleoyl-CoA + 1-acyl-sn-glycerol 3-phosphate (16:0) => CoA + phosphatidate (1-16:0, 2-18:1)  (lp)
   Genes: Q9US20 or Q9Y7P3
   Evidence: PMID 22345606

17. 1-acyl-sn-glycerol-3-phosphate acyltransferase (1-16:1, 2-18:1), lipid particle, EC 2.3.1.51, 3.1.1.3
   oleoyl-CoA + 1-acyl-sn-glycerol 3-phosphate (16:1) => CoA + phosphatidate (1-16:1, 2-18:1)  (lp)
   Genes: Q9US20 or Q9Y7P3
   Evidence: PMID 22345606

18. 1-acyl-sn-glycerol-3-phosphate acyltransferase (1-18:0, 2-18:1), lipid particle, EC 2.3.1.51, 3.1.1.3
   oleoyl-CoA + 1-acyl-sn-glycerol 3-phosphate (18:0) => CoA + phosphatidate (1-18:0, 2-18:1)  (lp)
   Genes: Q9US20 or Q9Y7P3
   Evidence: PMID 22345606

19. 1-acyl-sn-glycerol-3-phosphate acyltransferase (1-18:1, 2-18:1), lipid particle, EC 2.3.1.51, 3.1.1.3
   oleoyl-CoA + 1-acyl-sn-glycerol 3-phosphate (18:1) => CoA + phosphatidate (1-18:1, 2-18:1)  (lp)
   Genes: Q9US20 or Q9Y7P3
   Evidence: PMID 22345606

20. diacylglycerol acyltransferase (1-16:0, 2-16:1, 3-16:0), ER membrane, EC 2.3.1.20, 2.3.1.22, 2.3.1.26
   palmitoyl-CoA + diglyceride (1-16:0, 2-16:1) => CoA + triglyceride (1-16:0, 2-16:1, 3-16:0)  (erm)
   Genes: Q10269 or O74850
   Evidence: PMID 22345606

21. diacylglycerol acyltransferase (1-16:0, 2-18:1, 3-16:0), ER membrane, EC 2.3.1.20, 2.3.1.22, 2.3.1.26
   palmitoyl-CoA + diglyceride (1-16:0, 2-18:1) => CoA + triglyceride (1-16:0, 2-18:1, 3-16:0)  (erm)
   Genes: Q10269 or O74850
   Evidence: PMID 22345606

22. diacylglycerol acyltransferase (1-16:1, 2-16:1, 3-16:0), ER membrane, EC 2.3.1.20, 2.3.1.22, 2.3.1.26
   palmitoyl-CoA + diglyceride (1-16:1, 2-16:1) => CoA + triglyceride (1-16:1, 2-16:1, 3-16:0)  (erm)
   Genes: Q10269 or O74850
   Evidence: PMID 22345606

23. diacylglycerol acyltransferase (1-16:1, 2-18:1, 3-16:0), ER membrane, EC 2.3.1.20, 2.3.1.22, 2.3.1.26
   palmitoyl-CoA + diglyceride (1-16:1, 2-18:1) => CoA + triglyceride (1-16:1, 2-18:1, 3-16:0)  (erm)
   Genes: Q10269 or O74850
   Evidence: PMID 22345606

24. diacylglycerol acyltransferase (1-18:0, 2-16:1, 3-16:0), ER membrane, EC 2.3.1.20, 2.3.1.22, 2.3.1.26
   palmitoyl-CoA + diglyceride (1-18:0, 2-16:1) => CoA + triglyceride (1-18:0, 2-16:1, 3-16:0)  (erm)
   Genes: Q10269 or O74850
   Evidence: PMID 22345606

25. diacylglycerol acyltransferase (1-18:0, 2-18:1, 3-16:0), ER membrane, EC 2.3.1.20, 2.3.1.22, 2.3.1.26
   palmitoyl-CoA + diglyceride (1-18:0, 2-18:1) => CoA + triglyceride (1-18:0, 2-18:1, 3-16:0)  (erm)
   Genes: Q10269 or O74850
   Evidence: PMID 22345606

26. diacylglycerol acyltransferase (1-18:1, 2-16:1, 3-16:0), ER membrane, EC 2.3.1.20, 2.3.1.22, 2.3.1.26
   palmitoyl-CoA + diglyceride (1-18:1, 2-16:1) => CoA + triglyceride (1-18:1, 2-16:1, 3-16:0)  (erm)
   Genes: Q10269 or O74850
   Evidence: PMID 22345606

27. diacylglycerol acyltransferase (1-18:1, 2-18:1, 3-16:0), ER membrane, EC 2.3.1.20, 2.3.1.22, 2.3.1.26
   palmitoyl-CoA + diglyceride (1-18:1, 2-18:1) => CoA + triglyceride (1-18:1, 2-18:1, 3-16:0)  (erm)
   Genes: Q10269 or O74850
   Evidence: PMID 22345606

28. diacylglycerol acyltransferase (1-16:0, 2-16:1, 3-16:1), ER membrane, EC 2.3.1.20, 2.3.1.22, 2.3.1.26
   palmitoleoyl-CoA(4-) + diglyceride (1-16:0, 2-16:1) => CoA + triglyceride (1-16:0, 2-16:1, 3-16:1)  (erm)
   Genes: Q10269 or O74850
   Evidence: PMID 22345606

29. PE (1-16:0, 2-16:1) diacylglycerol (1-16:0, 2-16:1) acyltransferase, ER membrane, EC 2.3.1.158
   diglyceride (1-16:0, 2-16:1) + phosphatidylethanolamine (1-16:0, 2-16:1) <=> triglyceride (1-16:0, 2-16:1, 3-16:1) + 1-acylglycerophosphoethanolamine (16:0)  (erm)
   Genes: O94680
   Evidence: PMID 22345606

30. PE (1-16:1, 2-16:1) diacylglycerol (1-16:0, 2-16:1) acyltransferase, ER membrane, EC 2.3.1.158
   diglyceride (1-16:0, 2-16:1) + phosphatidylethanolamine (1-16:1, 2-16:1) <=> triglyceride (1-16:0, 2-16:1, 3-16:1) + 1-acylglycerophosphoethanolamine (16:1)  (erm)
   Genes: O94680
   Evidence: PMID 22345606

31. PE (1-18:0, 2-16:1) diacylglycerol (1-16:0, 2-16:1) acyltransferase, ER membrane, EC 2.3.1.158
   diglyceride (1-16:0, 2-16:1) + phosphatidylethanolamine (1-18:0, 2-16:1) <=> triglyceride (1-16:0, 2-16:1, 3-16:1) + 1-acylglycerophosphoethanolamine (18:0)  (erm)
   Genes: O94680
   Evidence: PMID 22345606

32. PE (1-18:1, 2-16:1) diacylglycerol (1-16:0, 2-16:1) acyltransferase, ER membrane, EC 2.3.1.158
   diglyceride (1-16:0, 2-16:1) + phosphatidylethanolamine (1-18:1, 2-16:1) <=> triglyceride (1-16:0, 2-16:1, 3-16:1) + 1-acylglycerophosphoethanolamine (18:1)  (erm)
   Genes: O94680
   Evidence: PMID 22345606

33. PC (1-16:0, 2-16:1) diacylglycerol (1-16:0, 2-16:1) acyltransferase, ER membrane, EC 2.3.1.158
   diglyceride (1-16:0, 2-16:1) + phosphatidylcholine (1-16:0, 2-16:1) <=> triglyceride (1-16:0, 2-16:1, 3-16:1) + 1-acylglycerophosphocholine (16:0)  (erm)
   Genes: O94680
   Evidence: PMID 22345606

34. PC (1-16:1, 2-16:1) diacylglycerol (1-16:0, 2-16:1) acyltransferase, ER membrane, EC 2.3.1.158
   diglyceride (1-16:0, 2-16:1) + phosphatidylcholine (1-16:1, 2-16:1) <=> triglyceride (1-16:0, 2-16:1, 3-16:1) + 1-acylglycerophosphocholine (16:1)  (erm)
   Genes: O94680
   Evidence: PMID 22345606

35. PC (1-18:0, 2-16:1) diacylglycerol (1-16:0, 2-16:1) acyltransferase, ER membrane, EC 2.3.1.158
   diglyceride (1-16:0, 2-16:1) + phosphatidylcholine (1-18:0, 2-16:1) <=> triglyceride (1-16:0, 2-16:1, 3-16:1) + 1-acylglycerophosphocholine (18:0)  (erm)
   Genes: O94680
   Evidence: PMID 22345606

36. PC (1-18:1, 2-16:1) diacylglycerol (1-16:0, 2-16:1) acyltransferase, ER membrane, EC 2.3.1.158
   diglyceride (1-16:0, 2-16:1) + phosphatidylcholine (1-18:1, 2-16:1) <=> triglyceride (1-16:0, 2-16:1, 3-16:1) + 1-acylglycerophosphocholine (18:1)  (erm)
   Genes: O94680
   Evidence: PMID 22345606

37. PC (1-18:1, 2-18:1) diacylglycerol (1-16:0, 2-16:1) acyltransferase, ER membrane, EC 2.3.1.158
   diglyceride (1-16:0, 2-16:1) + phosphatidylcholine (1-18:1, 2-18:1) <=> triglyceride (1-16:0, 2-16:1, 3-18:1) + 1-acylglycerophosphocholine (18:1)  (erm)
   Genes: O94680
   Evidence: PMID 22345606

38. PE (1-16:0, 2-18:1) diacylglycerol (1-16:0, 2-16:1) acyltransferase, ER membrane, EC 2.3.1.158
   diglyceride (1-16:0, 2-16:1) + phosphatidylethanolamine (1-16:0, 2-18:1) <=> triglyceride (1-16:0, 2-16:1, 3-18:1) + 1-acylglycerophosphoethanolamine (16:0)  (erm)
   Genes: O94680
   Evidence: PMID 22345606

39. PE (1-16:1, 2-18:1) diacylglycerol (1-16:0, 2-16:1) acyltransferase, ER membrane, EC 2.3.1.158
   diglyceride (1-16:0, 2-16:1) + phosphatidylethanolamine (1-16:1, 2-18:1) <=> triglyceride (1-16:0, 2-16:1, 3-18:1) + 1-acylglycerophosphoethanolamine (16:1)  (erm)
   Genes: O94680
   Evidence: PMID 22345606

40. PE (1-18:0, 2-18:1) diacylglycerol (1-16:0, 2-16:1) acyltransferase, ER membrane, EC 2.3.1.158
   diglyceride (1-16:0, 2-16:1) + phosphatidylethanolamine (1-18:0, 2-18:1) <=> triglyceride (1-16:0, 2-16:1, 3-18:1) + 1-acylglycerophosphoethanolamine (18:0)  (erm)
   Genes: O94680
   Evidence: PMID 22345606

41. PE (1-18:1, 2-18:1) diacylglycerol (1-16:0, 2-16:1) acyltransferase, ER membrane, EC 2.3.1.158
   diglyceride (1-16:0, 2-16:1) + phosphatidylethanolamine (1-18:1, 2-18:1) <=> triglyceride (1-16:0, 2-16:1, 3-18:1) + 1-acylglycerophosphoethanolamine (18:1)  (erm)
   Genes: O94680
   Evidence: PMID 22345606

42. PC (1-16:0, 2-18:1) diacylglycerol (1-16:0, 2-16:1) acyltransferase, ER membrane, EC 2.3.1.158
   diglyceride (1-16:0, 2-16:1) + phosphatidylcholine (1-16:0, 2-18:1) <=> triglyceride (1-16:0, 2-16:1, 3-18:1) + 1-acylglycerophosphocholine (16:0)  (erm)
   Genes: O94680
   Evidence: PMID 22345606

43. PC (1-16:1, 2-18:1) diacylglycerol (1-16:0, 2-16:1) acyltransferase, ER membrane, EC 2.3.1.158
   diglyceride (1-16:0, 2-16:1) + phosphatidylcholine (1-16:1, 2-18:1) <=> triglyceride (1-16:0, 2-16:1, 3-18:1) + 1-acylglycerophosphocholine (16:1)  (erm)
   Genes: O94680
   Evidence: PMID 22345606

44. PC (1-18:0, 2-18:1) diacylglycerol (1-16:0, 2-16:1) acyltransferase, ER membrane, EC 2.3.1.158
   diglyceride (1-16:0, 2-16:1) + phosphatidylcholine (1-18:0, 2-18:1) <=> triglyceride (1-16:0, 2-16:1, 3-18:1) + 1-acylglycerophosphocholine (18:0)  (erm)
   Genes: O94680
   Evidence: PMID 22345606

45. PC (1-18:0, 2-16:1) diacylglycerol (1-16:1, 2-16:1) acyltransferase, ER membrane, EC 2.3.1.158
   diglyceride (1-16:1, 2-16:1) + phosphatidylcholine (1-18:0, 2-16:1) <=> triglyceride (1-16:1, 2-16:1, 3-16:1) + 1-acylglycerophosphocholine (18:0)  (erm)
   Genes: O94680
   Evidence: PMID 22345606

46. PE (1-16:0, 2-16:1) diacylglycerol (1-16:1, 2-16:1) acyltransferase, ER membrane, EC 2.3.1.158
   diglyceride (1-16:1, 2-16:1) + phosphatidylethanolamine (1-16:0, 2-16:1) <=> triglyceride (1-16:1, 2-16:1, 3-16:1) + 1-acylglycerophosphoethanolamine (16:0)  (erm)
   Genes: O94680
   Evidence: PMID 22345606

47. PE (1-16:1, 2-16:1) diacylglycerol (1-16:1, 2-16:1) acyltransferase, ER membrane, EC 2.3.1.158
   diglyceride (1-16:1, 2-16:1) + phosphatidylethanolamine (1-16:1, 2-16:1) <=> triglyceride (1-16:1, 2-16:1, 3-16:1) + 1-acylglycerophosphoethanolamine (16:1)  (erm)
   Genes: O94680
   Evidence: PMID 22345606

48. PE (1-18:0, 2-16:1) diacylglycerol (1-16:1, 2-16:1) acyltransferase, ER membrane, EC 2.3.1.158
   diglyceride (1-16:1, 2-16:1) + phosphatidylethanolamine (1-18:0, 2-16:1) <=> triglyceride (1-16:1, 2-16:1, 3-16:1) + 1-acylglycerophosphoethanolamine (18:0)  (erm)
   Genes: O94680
   Evidence: PMID 22345606

49. PE (1-18:1, 2-16:1) diacylglycerol (1-16:1, 2-16:1) acyltransferase, ER membrane, EC 2.3.1.158
   diglyceride (1-16:1, 2-16:1) + phosphatidylethanolamine (1-18:1, 2-16:1) <=> triglyceride (1-16:1, 2-16:1, 3-16:1) + 1-acylglycerophosphoethanolamine (18:1)  (erm)
   Genes: O94680
   Evidence: PMID 22345606

50. PC (1-16:0, 2-16:1) diacylglycerol (1-16:1, 2-16:1) acyltransferase, ER membrane, EC 2.3.1.158
   diglyceride (1-16:1, 2-16:1) + phosphatidylcholine (1-16:0, 2-16:1) <=> triglyceride (1-16:1, 2-16:1, 3-16:1) + 1-acylglycerophosphocholine (16:0)  (erm)
   Genes: O94680
   Evidence: PMID 22345606

51. PC (1-16:1, 2-16:1) diacylglycerol (1-16:1, 2-16:1) acyltransferase, ER membrane, EC 2.3.1.158
   diglyceride (1-16:1, 2-16:1) + phosphatidylcholine (1-16:1, 2-16:1) <=> triglyceride (1-16:1, 2-16:1, 3-16:1) + 1-acylglycerophosphocholine (16:1)  (erm)
   Genes: O94680
   Evidence: PMID 22345606

52. PC (1-18:1, 2-16:1) diacylglycerol (1-16:1, 2-16:1) acyltransferase, ER membrane, EC 2.3.1.158
   diglyceride (1-16:1, 2-16:1) + phosphatidylcholine (1-18:1, 2-16:1) <=> triglyceride (1-16:1, 2-16:1, 3-16:1) + 1-acylglycerophosphocholine (18:1)  (erm)
   Genes: O94680
   Evidence: PMID 22345606

53. PC (1-18:1, 2-18:1) diacylglycerol (1-16:1, 2-16:1) acyltransferase, ER membrane, EC 2.3.1.158
   diglyceride (1-16:1, 2-16:1) + phosphatidylcholine (1-18:1, 2-18:1) <=> triglyceride (1-16:1, 2-16:1, 3-18:1) + 1-acylglycerophosphocholine (18:1)  (erm)
   Genes: O94680
   Evidence: PMID 22345606

54. PE (1-16:0, 2-18:1) diacylglycerol (1-16:1, 2-16:1) acyltransferase, ER membrane, EC 2.3.1.158
   diglyceride (1-16:1, 2-16:1) + phosphatidylethanolamine (1-16:0, 2-18:1) <=> triglyceride (1-16:1, 2-16:1, 3-18:1) + 1-acylglycerophosphoethanolamine (16:0)  (erm)
   Genes: O94680
   Evidence: PMID 22345606

55. PE (1-16:1, 2-18:1) diacylglycerol (1-16:1, 2-16:1) acyltransferase, ER membrane, EC 2.3.1.158
   diglyceride (1-16:1, 2-16:1) + phosphatidylethanolamine (1-16:1, 2-18:1) <=> triglyceride (1-16:1, 2-16:1, 3-18:1) + 1-acylglycerophosphoethanolamine (16:1)  (erm)
   Genes: O94680
   Evidence: PMID 22345606

56. PE (1-18:0, 2-18:1) diacylglycerol (1-16:1, 2-16:1) acyltransferase, ER membrane, EC 2.3.1.158
   diglyceride (1-16:1, 2-16:1) + phosphatidylethanolamine (1-18:0, 2-18:1) <=> triglyceride (1-16:1, 2-16:1, 3-18:1) + 1-acylglycerophosphoethanolamine (18:0)  (erm)
   Genes: O94680
   Evidence: PMID 22345606

57. PE (1-18:1, 2-18:1) diacylglycerol (1-16:1, 2-16:1) acyltransferase, ER membrane, EC 2.3.1.158
   diglyceride (1-16:1, 2-16:1) + phosphatidylethanolamine (1-18:1, 2-18:1) <=> triglyceride (1-16:1, 2-16:1, 3-18:1) + 1-acylglycerophosphoethanolamine (18:1)  (erm)
   Genes: O94680
   Evidence: PMID 22345606

58. PC (1-16:0, 2-18:1) diacylglycerol (1-16:1, 2-16:1) acyltransferase, ER membrane, EC 2.3.1.158
   diglyceride (1-16:1, 2-16:1) + phosphatidylcholine (1-16:0, 2-18:1) <=> triglyceride (1-16:1, 2-16:1, 3-18:1) + 1-acylglycerophosphocholine (16:0)  (erm)
   Genes: O94680
   Evidence: PMID 22345606

59. PC (1-16:1, 2-18:1) diacylglycerol (1-16:1, 2-16:1) acyltransferase, ER membrane, EC 2.3.1.158
   diglyceride (1-16:1, 2-16:1) + phosphatidylcholine (1-16:1, 2-18:1) <=> triglyceride (1-16:1, 2-16:1, 3-18:1) + 1-acylglycerophosphocholine (16:1)  (erm)
   Genes: O94680
   Evidence: PMID 22345606

60. PC (1-18:0, 2-18:1) diacylglycerol (1-16:1, 2-16:1) acyltransferase, ER membrane, EC 2.3.1.158
   diglyceride (1-16:1, 2-16:1) + phosphatidylcholine (1-18:0, 2-18:1) <=> triglyceride (1-16:1, 2-16:1, 3-18:1) + 1-acylglycerophosphocholine (18:0)  (erm)
   Genes: O94680
   Evidence: PMID 22345606

61. PC (1-18:0, 2-16:1) diacylglycerol (1-18:0, 2-16:1) acyltransferase, ER membrane, EC 2.3.1.158
   diglyceride (1-18:0, 2-16:1) + phosphatidylcholine (1-18:0, 2-16:1) <=> triglyceride (1-18:0, 2-16:1, 3-16:1) + 1-acylglycerophosphocholine (18:0)  (erm)
   Genes: O94680
   Evidence: PMID 22345606

62. PE (1-16:0, 2-16:1) diacylglycerol (1-18:0, 2-16:1) acyltransferase, ER membrane, EC 2.3.1.158
   diglyceride (1-18:0, 2-16:1) + phosphatidylethanolamine (1-16:0, 2-16:1) <=> triglyceride (1-18:0, 2-16:1, 3-16:1) + 1-acylglycerophosphoethanolamine (16:0)  (erm)
   Genes: O94680
   Evidence: PMID 22345606

63. PE (1-16:1, 2-16:1) diacylglycerol (1-18:0, 2-16:1) acyltransferase, ER membrane, EC 2.3.1.158
   diglyceride (1-18:0, 2-16:1) + phosphatidylethanolamine (1-16:1, 2-16:1) <=> triglyceride (1-18:0, 2-16:1, 3-16:1) + 1-acylglycerophosphoethanolamine (16:1)  (erm)
   Genes: O94680
   Evidence: PMID 22345606

64. PE (1-18:0, 2-16:1) diacylglycerol (1-18:0, 2-16:1) acyltransferase, ER membrane, EC 2.3.1.158
   diglyceride (1-18:0, 2-16:1) + phosphatidylethanolamine (1-18:0, 2-16:1) <=> triglyceride (1-18:0, 2-16:1, 3-16:1) + 1-acylglycerophosphoethanolamine (18:0)  (erm)
   Genes: O94680
   Evidence: PMID 22345606

65. PE (1-18:1, 2-16:1) diacylglycerol (1-18:0, 2-16:1) acyltransferase, ER membrane, EC 2.3.1.158
   diglyceride (1-18:0, 2-16:1) + phosphatidylethanolamine (1-18:1, 2-16:1) <=> triglyceride (1-18:0, 2-16:1, 3-16:1) + 1-acylglycerophosphoethanolamine (18:1)  (erm)
   Genes: O94680
   Evidence: PMID 22345606

66. PC (1-16:0, 2-16:1) diacylglycerol (1-18:0, 2-16:1) acyltransferase, ER membrane, EC 2.3.1.158
   diglyceride (1-18:0, 2-16:1) + phosphatidylcholine (1-16:0, 2-16:1) <=> triglyceride (1-18:0, 2-16:1, 3-16:1) + 1-acylglycerophosphocholine (16:0)  (erm)
   Genes: O94680
   Evidence: PMID 22345606

67. PC (1-16:1, 2-16:1) diacylglycerol (1-18:0, 2-16:1) acyltransferase, ER membrane, EC 2.3.1.158
   diglyceride (1-18:0, 2-16:1) + phosphatidylcholine (1-16:1, 2-16:1) <=> triglyceride (1-18:0, 2-16:1, 3-16:1) + 1-acylglycerophosphocholine (16:1)  (erm)
   Genes: O94680
   Evidence: PMID 22345606

68. PC (1-18:1, 2-16:1) diacylglycerol (1-18:0, 2-16:1) acyltransferase, ER membrane, EC 2.3.1.158
   diglyceride (1-18:0, 2-16:1) + phosphatidylcholine (1-18:1, 2-16:1) <=> triglyceride (1-18:0, 2-16:1, 3-16:1) + 1-acylglycerophosphocholine (18:1)  (erm)
   Genes: O94680
   Evidence: PMID 22345606

69. PC (1-18:1, 2-18:1) diacylglycerol (1-18:0, 2-16:1) acyltransferase, ER membrane, EC 2.3.1.158
   diglyceride (1-18:0, 2-16:1) + phosphatidylcholine (1-18:1, 2-18:1) <=> triglyceride (1-18:0, 2-16:1, 3-18:1) + 1-acylglycerophosphocholine (18:1)  (erm)
   Genes: O94680
   Evidence: PMID 22345606

70. PE (1-16:0, 2-18:1) diacylglycerol (1-18:0, 2-16:1) acyltransferase, ER membrane, EC 2.3.1.158
   diglyceride (1-18:0, 2-16:1) + phosphatidylethanolamine (1-16:0, 2-18:1) <=> triglyceride (1-18:0, 2-16:1, 3-18:1) + 1-acylglycerophosphoethanolamine (16:0)  (erm)
   Genes: O94680
   Evidence: PMID 22345606

71. PE (1-16:1, 2-18:1) diacylglycerol (1-18:0, 2-16:1) acyltransferase, ER membrane, EC 2.3.1.158
   diglyceride (1-18:0, 2-16:1) + phosphatidylethanolamine (1-16:1, 2-18:1) <=> triglyceride (1-18:0, 2-16:1, 3-18:1) + 1-acylglycerophosphoethanolamine (16:1)  (erm)
   Genes: O94680
   Evidence: PMID 22345606

72. PE (1-18:0, 2-18:1) diacylglycerol (1-18:0, 2-16:1) acyltransferase, ER membrane, EC 2.3.1.158
   diglyceride (1-18:0, 2-16:1) + phosphatidylethanolamine (1-18:0, 2-18:1) <=> triglyceride (1-18:0, 2-16:1, 3-18:1) + 1-acylglycerophosphoethanolamine (18:0)  (erm)
   Genes: O94680
   Evidence: PMID 22345606

73. PE (1-18:1, 2-18:1) diacylglycerol (1-18:0, 2-16:1) acyltransferase, ER membrane, EC 2.3.1.158
   diglyceride (1-18:0, 2-16:1) + phosphatidylethanolamine (1-18:1, 2-18:1) <=> triglyceride (1-18:0, 2-16:1, 3-18:1) + 1-acylglycerophosphoethanolamine (18:1)  (erm)
   Genes: O94680
   Evidence: PMID 22345606

74. PC (1-16:0, 2-18:1) diacylglycerol (1-18:0, 2-16:1) acyltransferase, ER membrane, EC 2.3.1.158
   diglyceride (1-18:0, 2-16:1) + phosphatidylcholine (1-16:0, 2-18:1) <=> triglyceride (1-18:0, 2-16:1, 3-18:1) + 1-acylglycerophosphocholine (16:0)  (erm)
   Genes: O94680
   Evidence: PMID 22345606

75. PC (1-16:1, 2-18:1) diacylglycerol (1-18:0, 2-16:1) acyltransferase, ER membrane, EC 2.3.1.158
   diglyceride (1-18:0, 2-16:1) + phosphatidylcholine (1-16:1, 2-18:1) <=> triglyceride (1-18:0, 2-16:1, 3-18:1) + 1-acylglycerophosphocholine (16:1)  (erm)
   Genes: O94680
   Evidence: PMID 22345606

76. PC (1-18:0, 2-18:1) diacylglycerol (1-18:0, 2-16:1) acyltransferase, ER membrane, EC 2.3.1.158
   diglyceride (1-18:0, 2-16:1) + phosphatidylcholine (1-18:0, 2-18:1) <=> triglyceride (1-18:0, 2-16:1, 3-18:1) + 1-acylglycerophosphocholine (18:0)  (erm)
   Genes: O94680
   Evidence: PMID 22345606

77. PC (1-18:0, 2-16:1) diacylglycerol (1-18:1, 2-16:1) acyltransferase, ER membrane, EC 2.3.1.158
   diglyceride (1-18:1, 2-16:1) + phosphatidylcholine (1-18:0, 2-16:1) <=> triglyceride (1-18:1, 2-16:1, 3-16:1) + 1-acylglycerophosphocholine (18:0)  (erm)
   Genes: O94680
   Evidence: PMID 22345606

78. PE (1-16:0, 2-16:1) diacylglycerol (1-18:1, 2-16:1) acyltransferase, ER membrane, EC 2.3.1.158
   diglyceride (1-18:1, 2-16:1) + phosphatidylethanolamine (1-16:0, 2-16:1) <=> triglyceride (1-18:1, 2-16:1, 3-16:1) + 1-acylglycerophosphoethanolamine (16:0)  (erm)
   Genes: O94680
   Evidence: PMID 22345606

79. PE (1-16:1, 2-16:1) diacylglycerol (1-18:1, 2-16:1) acyltransferase, ER membrane, EC 2.3.1.158
   diglyceride (1-18:1, 2-16:1) + phosphatidylethanolamine (1-16:1, 2-16:1) <=> triglyceride (1-18:1, 2-16:1, 3-16:1) + 1-acylglycerophosphoethanolamine (16:1)  (erm)
   Genes: O94680
   Evidence: PMID 22345606

80. PE (1-18:0, 2-16:1) diacylglycerol (1-18:1, 2-16:1) acyltransferase, ER membrane, EC 2.3.1.158
   diglyceride (1-18:1, 2-16:1) + phosphatidylethanolamine (1-18:0, 2-16:1) <=> triglyceride (1-18:1, 2-16:1, 3-16:1) + 1-acylglycerophosphoethanolamine (18:0)  (erm)
   Genes: O94680
   Evidence: PMID 22345606

81. PE (1-18:1, 2-16:1) diacylglycerol (1-18:1, 2-16:1) acyltransferase, ER membrane, EC 2.3.1.158
   diglyceride (1-18:1, 2-16:1) + phosphatidylethanolamine (1-18:1, 2-16:1) <=> triglyceride (1-18:1, 2-16:1, 3-16:1) + 1-acylglycerophosphoethanolamine (18:1)  (erm)
   Genes: O94680
   Evidence: PMID 22345606

82. PC (1-16:0, 2-16:1) diacylglycerol (1-18:1, 2-16:1) acyltransferase, ER membrane, EC 2.3.1.158
   diglyceride (1-18:1, 2-16:1) + phosphatidylcholine (1-16:0, 2-16:1) <=> triglyceride (1-18:1, 2-16:1, 3-16:1) + 1-acylglycerophosphocholine (16:0)  (erm)
   Genes: O94680
   Evidence: PMID 22345606

83. PC (1-16:1, 2-16:1) diacylglycerol (1-18:1, 2-16:1) acyltransferase, ER membrane, EC 2.3.1.158
   diglyceride (1-18:1, 2-16:1) + phosphatidylcholine (1-16:1, 2-16:1) <=> triglyceride (1-18:1, 2-16:1, 3-16:1) + 1-acylglycerophosphocholine (16:1)  (erm)
   Genes: O94680
   Evidence: PMID 22345606

84. PC (1-18:1, 2-16:1) diacylglycerol (1-18:1, 2-16:1) acyltransferase, ER membrane, EC 2.3.1.158
   diglyceride (1-18:1, 2-16:1) + phosphatidylcholine (1-18:1, 2-16:1) <=> triglyceride (1-18:1, 2-16:1, 3-16:1) + 1-acylglycerophosphocholine (18:1)  (erm)
   Genes: O94680
   Evidence: PMID 22345606

85. PC (1-18:1, 2-18:1) diacylglycerol (1-18:1, 2-16:1) acyltransferase, ER membrane, EC 2.3.1.158
   diglyceride (1-18:1, 2-16:1) + phosphatidylcholine (1-18:1, 2-18:1) <=> triglyceride (1-18:1, 2-16:1, 3-18:1) + 1-acylglycerophosphocholine (18:1)  (erm)
   Genes: O94680
   Evidence: PMID 22345606

86. PE (1-16:0, 2-18:1) diacylglycerol (1-18:1, 2-16:1) acyltransferase, ER membrane, EC 2.3.1.158
   diglyceride (1-18:1, 2-16:1) + phosphatidylethanolamine (1-16:0, 2-18:1) <=> triglyceride (1-18:1, 2-16:1, 3-18:1) + 1-acylglycerophosphoethanolamine (16:0)  (erm)
   Genes: O94680
   Evidence: PMID 22345606

87. PE (1-16:1, 2-18:1) diacylglycerol (1-18:1, 2-16:1) acyltransferase, ER membrane, EC 2.3.1.158
   diglyceride (1-18:1, 2-16:1) + phosphatidylethanolamine (1-16:1, 2-18:1) <=> triglyceride (1-18:1, 2-16:1, 3-18:1) + 1-acylglycerophosphoethanolamine (16:1)  (erm)
   Genes: O94680
   Evidence: PMID 22345606

88. PE (1-18:0, 2-18:1) diacylglycerol (1-18:1, 2-16:1) acyltransferase, ER membrane, EC 2.3.1.158
   diglyceride (1-18:1, 2-16:1) + phosphatidylethanolamine (1-18:0, 2-18:1) <=> triglyceride (1-18:1, 2-16:1, 3-18:1) + 1-acylglycerophosphoethanolamine (18:0)  (erm)
   Genes: O94680
   Evidence: PMID 22345606

89. PE (1-18:1, 2-18:1) diacylglycerol (1-18:1, 2-16:1) acyltransferase, ER membrane, EC 2.3.1.158
   diglyceride (1-18:1, 2-16:1) + phosphatidylethanolamine (1-18:1, 2-18:1) <=> triglyceride (1-18:1, 2-16:1, 3-18:1) + 1-acylglycerophosphoethanolamine (18:1)  (erm)
   Genes: O94680
   Evidence: PMID 22345606

90. PC (1-16:0, 2-18:1) diacylglycerol (1-18:1, 2-16:1) acyltransferase, ER membrane, EC 2.3.1.158
   diglyceride (1-18:1, 2-16:1) + phosphatidylcholine (1-16:0, 2-18:1) <=> triglyceride (1-18:1, 2-16:1, 3-18:1) + 1-acylglycerophosphocholine (16:0)  (erm)
   Genes: O94680
   Evidence: PMID 22345606

91. PC (1-16:1, 2-18:1) diacylglycerol (1-18:1, 2-16:1) acyltransferase, ER membrane, EC 2.3.1.158
   diglyceride (1-18:1, 2-16:1) + phosphatidylcholine (1-16:1, 2-18:1) <=> triglyceride (1-18:1, 2-16:1, 3-18:1) + 1-acylglycerophosphocholine (16:1)  (erm)
   Genes: O94680
   Evidence: PMID 22345606

92. PC (1-18:0, 2-18:1) diacylglycerol (1-18:1, 2-16:1) acyltransferase, ER membrane, EC 2.3.1.158
   diglyceride (1-18:1, 2-16:1) + phosphatidylcholine (1-18:0, 2-18:1) <=> triglyceride (1-18:1, 2-16:1, 3-18:1) + 1-acylglycerophosphocholine (18:0)  (erm)
   Genes: O94680
   Evidence: PMID 22345606

93. PC (1-18:0, 2-16:1) diacylglycerol (1-16:0, 2-18:1) acyltransferase, ER membrane, EC 2.3.1.158
   diglyceride (1-16:0, 2-18:1) + phosphatidylcholine (1-18:0, 2-16:1) <=> triglyceride (1-16:0, 2-18:1, 3-16:1) + 1-acylglycerophosphocholine (18:0)  (erm)
   Genes: O94680
   Evidence: PMID 22345606

94. PE (1-16:0, 2-16:1) diacylglycerol (1-16:0, 2-18:1) acyltransferase, ER membrane, EC 2.3.1.158
   diglyceride (1-16:0, 2-18:1) + phosphatidylethanolamine (1-16:0, 2-16:1) <=> triglyceride (1-16:0, 2-18:1, 3-16:1) + 1-acylglycerophosphoethanolamine (16:0)  (erm)
   Genes: O94680
   Evidence: PMID 22345606

95. PE (1-16:1, 2-16:1) diacylglycerol (1-16:0, 2-18:1) acyltransferase, ER membrane, EC 2.3.1.158
   diglyceride (1-16:0, 2-18:1) + phosphatidylethanolamine (1-16:1, 2-16:1) <=> triglyceride (1-16:0, 2-18:1, 3-16:1) + 1-acylglycerophosphoethanolamine (16:1)  (erm)
   Genes: O94680
   Evidence: PMID 22345606